A KEGG organism pathway
Organism: Bacillus sp. S3 (Prokaryotes > Bacteria > Bacilli > Bacillus)
Derived from the reference map by orthology, which does not show that the pathway is active here.

Genes
  FAY30_21650: DUF4981 domain-containing protein [K01190; EC 3.2.1.23]
  FAY30_21970: DUF4982 domain-containing protein [K01190; EC 3.2.1.23]
  FAY30_26785: DUF4981 domain-containing protein [K01190; EC 3.2.1.23]
  FAY30_26915: DUF4981 domain-containing protein [K01190; EC 3.2.1.23]
  FAY30_21690: alpha-mannosidase [K01191; EC 3.2.1.24]
  FAY30_22460: alpha-mannosidase [K01191; EC 3.2.1.24]
  FAY30_22480: alpha-mannosidase [K01191; EC 3.2.1.24]
  FAY30_26815: oxidoreductase [K01206; EC 3.2.1.51]
  FAY30_26860: alpha-L-fucosidase [K01206; EC 3.2.1.51]
  ebgA (FAY30_03335): beta-galactosidase subunit alpha [K12111; EC 3.2.1.23]
  ebgA (FAY30_22410): beta-galactosidase subunit alpha [K12111; EC 3.2.1.23]
  FAY30_22830: DUF4981 domain-containing protein [K12111; EC 3.2.1.23]
  FAY30_01695: beta-N-acetylhexosaminidase [K12373; EC 3.2.1.52]
  FAY30_22465: beta-N-acetylhexosaminidase [K12373; EC 3.2.1.52]
  FAY30_23170: hypothetical protein [K12373; EC 3.2.1.52]
  FAY30_26730: glycoside hydrolase family 95 protein [K15923; EC 3.2.1.51]
  FAY30_26780: glycoside hydrolase family 95 protein [K15923; EC 3.2.1.51]
  FAY30_20815: hypothetical protein [K23989; EC 3.2.1.96]

Name of this pathway: Other glycan degradation - Bacillus sp. S3
KEGG pathway baca00511
Class: Metabolism > Glycan biosynthesis and metabolism
